N-glycan degradation in Salmonella enterica subsp enterica serovar Agona str 64 H 00
Subsystem of AGORA2 Salmonella enterica subsp enterica serovar Agona str 64 H 00, a genome-scale metabolic model of Salmonella enterica subsp enterica serovar Agona str 64 H 00, version 2.01. It holds 8 reactions and 9 genes.

1. alpha-L-fucoside fucohydrolase (AFFH)
   alpha-L-Fucoside + Water ⇌ L-fucose + alcohol  (cytosol)
   Genes: WP_000024783.1

2. CMP-N-acetylneuraminate:alpha-N-acetylneuraminyl-2,3-beta-D-galactoside alpha-2,8-N-acetylneuraminyltransferase (ANANBGANANT)
   CMP-N-acetyl-beta-neuraminate(2-) + alpha-N-acetylneuraminosyl-(2->3)-beta-D-galactosyl-(1->4)-beta-D-glucosylceramide(1-) ⇌ CMP + GD3 + proton  (cytosol)
   Genes: WP_000348074.1 or SA64_RS10550

3. CMP-N-acetylneuraminate:alpha-N-acetylneuraminyl-2,3-beta-D-galactoside alpha-2,8-N-acetylneuraminyltransferase (ANANGAANT)
   alpha-N-Acetylneuraminyl-2,3-beta-D-galactosyl-R + CMP-N-acetyl-beta-neuraminate(2-) ⇌ alpha-N-Acetylneuraminyl-2,8-alpha-N-acetylneuraminyl-2,3-beta-D- galactosyl-R + CMP + proton  (cytosol)
   Genes: WP_000348074.1 or SA64_RS10550

4. Acylneuraminyl hydrolase (ANH)
   N-acetylneuraminate + GT1b ⇌ GQ1 + Water  (cytosol)
   Genes: SA64_RS15630 or WP_000871527.1

5. Acylneuraminyl hydrolase (ANMNLH)
   N-acetylneuraminate + D-galactosyl-N-acylsphingosine + proton ⇌ N-Acetylneuraminyl-Galactosylceramide + Water  (cytosol)
   Genes: SA64_RS15630 or WP_000871527.1

6. beta-L-galactose-1-phosphate phosphohydrolase (BGALPPH)
   D-galactopyranose 1-phosphate + Water ⇌ L-Galactose + hydrogenphosphate  (cytosol)
   Genes: WP_000830109.1

7. Dolichyl-beta-D-mannosyl-phosphate dolichylphosphohydrolase (DCLMPDOH)
   Dolichyl phosphate D-mannose, human liver homolog + 10 Water ⇌ dolichyl phosphate(2-) + 10 proton + 10 D-Mannose  (cytosol)
   Genes: WP_000595626.1

8. UDP-alpha-D-galactose:D-galactosyl-(1->4)-beta-D-glucosyl-R 3-beta-galactosyltransferase (GALGGT)
   D-Galactosyl-1,4-beta-D-glucosyl-R + UDP-D-galactose(2-) ⇌ D-Galactosyl-1,3-beta-D-galactosyl-1,4-beta-D-glucosyl-R + proton + UDP  (cytosol)
   Genes: SA64_RS26625 or WP_000741214.1